KBase model GCF_001182745.1: Glyoxylate and dicarboxylate metabolism
Organism: Nocardia farcinica
7 reactions and 22 genes.
The model file names no subsystems; reactions are grouped by the subsystem or pathway that their identifiers have in BiGG, VMH, KEGG or MetaCyc, so a group may be only a fragment of its pathway.

reaction | equation | compartment | EC | gene rule | PMID
(3R)-3-Hydroxybutanoyl-CoA hydro-lyase | (R)-3-Hydroxybutanoyl-CoA <=> H2O + Crotonyl-CoA | cytosol | 4.2.1.55 | AMO33_RS06315 | -
isocitrate glyoxylate-lyase (succinate-forming) | Isocitrate <=> Succinate + Glyoxalate | cytosol | 4.1.3.1 | AMO33_RS22600 | -
aldehyde dehydrogenase (glyoxylate, NAD) | H2O + NAD + Glyoxalate <=> NADH + 2 H+ + Oxalate | cytosol | - | AMO33_RS12805 and AMO33_RS25555 and AMO33_RS21300 and AMO33_RS14230 and AMO33_RS02940 and AMO33_RS05290 and AMO33_RS18730 and AMO33_RS14150 and AMO33_RS06910 and AMO33_RS25960 and AMO33_RS26325 and AMO33_RS25560 and AMO33_RS03930 | -
(3S)-3-carboxy-3-hydroxypropanoyl-CoA glyoxylate-lyase (acetyl-CoA-forming) | Malyl-CoA <=> Acetyl-CoA + Glyoxalate | cytosol | 4.1.3.24 | AMO33_RS25310 | -
hydrogen-peroxide:hydrogen-peroxide oxidoreductase | 2 H2O2 => 2 H2O + O2 | cytosol | 1.11.1.21, 1.11.1.6 | AMO33_RS05540 and AMO33_RS20990 and AMO33_RS06790 | -
10-Formyltetrahydrofolate amidohydrolase | H2O + 10-Formyltetrahydrofolate => Formate + H+ + Tetrahydrofolate | cytosol | 3.5.1.10 | AMO33_RS22730 | -
Formate:NAD+ oxidoreductase | NAD + Formate => NADH + CO2 | cytosol | 1.17.1.9, 1.2.1.2 | AMO33_RS13535 or AMO33_RS13540 | -

Genes: AMO33_RS06315, AMO33_RS22600, AMO33_RS12805, AMO33_RS25555, AMO33_RS21300, AMO33_RS14230, AMO33_RS02940, AMO33_RS05290, AMO33_RS18730, AMO33_RS14150, AMO33_RS06910, AMO33_RS25960, AMO33_RS26325, AMO33_RS25560, AMO33_RS03930, AMO33_RS05540, AMO33_RS20990, AMO33_RS06790, AMO33_RS22730, AMO33_RS13535, AMO33_RS13540, AMO33_RS25310